fatty acid beta-oxidation II (peroxisome) in Prevotellamassilia timonensis
Subsystem of 1852370.3 (emmamglass/ProbioticsAndWomensHealth), a genome-scale metabolic model of Prevotellamassilia timonensis. It holds 3 reactions and 2 genes.
The model file names no subsystems; reactions are grouped by the subsystem or pathway that their identifiers have in BiGG, VMH, KEGG or MetaCyc, so a group may be only a fragment of its pathway.
Gene identifiers with a prefix, such as fnu:FN1424, appear to be sequence matches in KEGG and can belong to other species.

1. Acyl-Coa Oxidase (rxn35693_c), EC 1.3.3.6
   Hexanoyl-CoA + O2 => (2E)-Hexenoyl-CoA + H2O2  (cytosol)
   Genes: fnu:FN1424 or lbj:LBJ_1648

2. Acyl-Coa Oxidase (rxn35692_c), EC 1.3.3.6
   Myristoyl-CoA + O2 => (2E)-Tetradecenoyl-CoA + H2O2  (cytosol)
   Genes: lbj:LBJ_1648

3. Acyl-Coa Oxidase (rxn35691_c), EC 1.3.3.6
   O2 + Palmitoyl-CoA => (2E)-Hexadecenoyl-CoA + H2O2  (cytosol)
   Genes: lbj:LBJ_1648